One subsystem of halo_metacycmodel_50 (Halo-GEM), a genome-scale metabolic model of an organism that the file does not name: 5 reactions and 8 genes.

1. 2-iminobutanoate deaminase, EC 3.5.99.10
   2-iminobutanoate + H+ + H2O => 2-oxobutanoate + ammonium  (system)
   Genes: g1856

2. (S)-2-aceto-2-hydroxybutanoate synthase;acetohydroxybutanoate synthase;pyruvate:2-oxobutanoate acetaldehydetransferase (decarboxylating), EC 2.2.1.6
   2-oxobutanoate + H+ + pyruvate => (S)-2-aceto-2-hydroxybutanoate + CO2  (system)
   Genes: g1283 or g1284 or g1379

3. (R)-2,3-dihydroxy-3-methylpentanoate isomeroreductase;(R)-2,3-dihydroxy-3-methylpentanoate:NADP+ oxidoreductase (isomerizing), EC 1.1.1.86
   (S)-2-aceto-2-hydroxybutanoate + NADPH + H+ => (R)-2,3-dihydroxy-3-methylpentanoate + NADP+  (system)
   Genes: g1281

4. 2,3-dihydroxy-3-methylvalerate hydro-lyase;(R)-2,3-dihydroxy-3-methylpentanoate dehydratase;dihydroxy-acid dehydratase, EC 4.2.1.9
   (R)-2,3-dihydroxy-3-methylpentanoate => (S)-3-methyl-2-oxopentanoate + H2O  (system)
   Genes: g0624 or g0750

5. branched-chain-amino-acid aminotransferase;isoleucine transaminase;L-isoleucine:2-oxoglutarate aminotransferase, EC 2.6.1.42
   2-oxoglutarate + L-isoleucine <=> (S)-3-methyl-2-oxopentanoate + L-glutamate  (system)
   Genes: g2635

Genes: g1856, g0624, g0750, g2635, g1283, g1284, g1379, g1281

Subsystem: L-isoleucine biosynthesis I (from threonine)